Propanoate metabolism in Clostridioides difficile BI1
Subsystem of Clostridioides_4 (cgj-tang/MAMBO_MCMC_run), a genome-scale metabolic model of Clostridioides difficile BI1. It holds 8 reactions and 10 genes.
The model file names no subsystems; reactions are grouped by the subsystem or pathway that their identifiers have in BiGG, VMH, KEGG or MetaCyc, so a group may be only a fragment of its pathway.

- Pyruvate + D-methylmalonyl-CoA ⇌ Oxaloacetate + Propionyl-CoA in the cytosol_0. (S)-2-Methyl-3-oxopropanoyl-CoA:pyruvate carboxyltransferase (EC 2.1.3.1), encoded by fig|699034.5.peg.205.
- Pyruvate + Malonyl-CoA ⇌ Acetyl-CoA + Oxaloacetate in the cytosol_0. Malonyl CoA pyruvate carboxytransferase (EC 2.1.3.1), encoded by fig|699034.5.peg.205.
- CoA + 2-Oxobutyrate ⇌ Formate + Propionyl-CoA in the cytosol_0. propanoyl CoA formate C propanoyltransferase (EC 2.3.1.-, 2.3.1.54), encoded by (fig|699034.5.peg.3311) or (fig|699034.5.peg.749) or (fig|699034.5.peg.1022) or (fig|699034.5.peg.173).
- NADP + CoA + 3-Oxopropanoate ⇌ NADPH + H+ + Malonyl-CoA in the cytosol_0. 3 oxopropanoate NADP oxidoreductase CoA malonylating (EC 1.2.1.-, 1.2.1.18, 1.2.1.75), encoded by fig|699034.5.peg.3250.
- Glycerone-phosphate → Phosphate + 2-Oxopropanal in the cytosol_0. glycerone phosphate phosphate lyase methylglyoxal forming (EC 4.2.3.3), encoded by fig|699034.5.peg.1064.
- ATP + Propionate ⇌ ADP + Propionyl phosphate in the cytosol_0. ATP propanoate phosphotransferase (EC 2.7.2.1, 2.7.2.15), encoded by fig|699034.5.peg.1088.
- NADH + H+ + Propanal ⇌ NAD + Optal in the cytosol_0. Propane-1,3-diol:NAD+ 1-oxidoreductase (EC 1.1.1.1, 1.1.1.202), encoded by fig|699034.5.peg.301.
- NAD + 2-Hydroxybutyrate ⇌ NADH + H+ + 2-Oxobutyrate in the cytosol_0. 2-Hydroxybutyrate:NAD+ oxidoreductase (EC 1.1.1.27), encoded by fig|699034.5.peg.2167.